KBase model GCF_000025405.2: Transport
Organism: Pantoea ananatis LMG 20103
89 reactions and 109 genes.
The model file names no subsystems; reactions are grouped by the subsystem or pathway that their identifiers have in BiGG, VMH, KEGG or MetaCyc, so a group may be only a fragment of its pathway.

- H+ [extracellular space] + Adenosine [extracellular space] ⇌ H+ [cytosol] + Adenosine [cytosol]. ADNt2r, encoded by PANA_RS19875 and PANA_RS13935.
- H2O [cytosol] + ATP [cytosol] + L-methionine R-oxide [extracellular space] → ADP [cytosol] + Phosphate [cytosol] + H+ [cytosol] + L-methionine R-oxide [cytosol]. L-methionine R-oxide transport via ABC system, encoded by PANA_RS04215 and PANA_RS04210 and PANA_RS20200.
- H2O [cytosol] + ATP [cytosol] + Pb [cytosol] → ADP [cytosol] + Phosphate [cytosol] + H+ [cytosol] + Pb [extracellular space]. Lead (Pb+2) ABC transporter, encoded by PANA_RS05335 and PANA_RS18940.
- Glycine [extracellular space] + H+ [extracellular space] ⇌ Glycine [cytosol] + H+ [cytosol]. glycine transport in/out via proton symport (EC 2.A.3.1.-), encoded by PANA_RS07225.
- H2O [cytosol] + ATP [cytosol] + L-alanylglycine [extracellular space] → ADP [cytosol] + Phosphate [cytosol] + H+ [cytosol] + L-alanylglycine [cytosol]. oligopeptide-transporting ATPase (EC 3.6.3.23, 3.A.1.5.-), encoded by PANA_RS10595 or (PANA_RS10605 and PANA_RS13035) or PANA_RS10600 or (PANA_RS20545 and PANA_RS15080 and PANA_RS00610 and PANA_RS10105 and PANA_RS06640 and PANA_RS02675 and PANA_RS19075) or (PANA_RS10615 and PANA_RS05535 and PANA_RS21250).
- H+ [extracellular space] + Deoxyuridine [extracellular space] ⇌ H+ [cytosol] + Deoxyuridine [cytosol]. deoxyuridine transport in via proton symport, encoded by PANA_RS19875 and PANA_RS13935.
- H2O [cytosol] + ATP [cytosol] + ala-L-Thr-L [extracellular space] → ADP [cytosol] + Phosphate [cytosol] + H+ [cytosol] + ala-L-Thr-L [cytosol]. Dipeptide transport via ABC system (ala-thr) (EC 3.A.1.5.-), encoded by PANA_RS10595 or (PANA_RS10605 and PANA_RS13035) or PANA_RS10600 or (PANA_RS15080 and PANA_RS20545 and PANA_RS00610 and PANA_RS10105 and PANA_RS06640 and PANA_RS02675 and PANA_RS19075) or (PANA_RS10615 and PANA_RS05535 and PANA_RS21250).
- PPi [cytosol] + H+ [cytosol] → PPi [extracellular space] + H+ [extracellular space]. phosphate ABC transporter permease protein, encoded by PANA_RS19110 and PANA_RS06350.
- H2O [cytosol] + ATP [cytosol] + ala-L-glu-L [extracellular space] → ADP [cytosol] + Phosphate [cytosol] + H+ [cytosol] + ala-L-glu-L [cytosol]. Dipeptide transport via ABC system (ala-glu) (EC 3.A.1.5.-), encoded by PANA_RS10595 or (PANA_RS10605 and PANA_RS13035) or PANA_RS10600 or (PANA_RS15080 and PANA_RS20545 and PANA_RS00610 and PANA_RS10105 and PANA_RS06640 and PANA_RS02675 and PANA_RS19075) or (PANA_RS10615 and PANA_RS05535 and PANA_RS21250).
- Phosphoenolpyruvate [cytosol] + Salicin [extracellular space] ⇌ Pyruvate [cytosol] + Salicin-6P [cytosol]. salicin transport via PEP:Pyr PTS, encoded by PANA_RS08015 and PANA_RS14035.
- H+ [extracellular space] + Inosine [extracellular space] ⇌ H+ [cytosol] + Inosine [cytosol]. INSt2r, encoded by PANA_RS19875 and PANA_RS13935.
- H+ [extracellular space] + Cytidine [extracellular space] ⇌ H+ [cytosol] + Cytidine [cytosol]. Transport of cytidine, extracellular, encoded by PANA_RS19875 and PANA_RS13935.
- H+ [extracellular space] + Glycerol-3-phosphate [extracellular space] ⇌ H+ [cytosol] + Glycerol-3-phosphate [cytosol]. glycerol-3-phosphate transport in via proton symport, encoded by PANA_RS00940.
- H+ [extracellular space] + Thymidine [extracellular space] ⇌ H+ [cytosol] + Thymidine [cytosol]. Transport of thymidine, extracellular, encoded by PANA_RS19875 and PANA_RS13935.
- H+ [extracellular space] + L-Leucine [extracellular space] ⇌ H+ [cytosol] + L-Leucine [cytosol]. Branched chain amino acid:H+ symporter (Leucine), encoded by PANA_RS04925.
- H2O [cytosol] + ATP [cytosol] + Cys-Gly [extracellular space] → ADP [cytosol] + Phosphate [cytosol] + H+ [cytosol] + Cys-Gly [cytosol]. oligopeptide-transporting ATPase (EC 3.6.3.23, 3.A.1.5.-), encoded by PANA_RS10595 or (PANA_RS13035 and PANA_RS10605) or PANA_RS10600 or (PANA_RS20545 and PANA_RS15080 and PANA_RS00610 and PANA_RS10105 and PANA_RS06640 and PANA_RS02675 and PANA_RS19075) or (PANA_RS10615 and PANA_RS05535 and PANA_RS21250).
- NH3 [extracellular space] ⇌ NH3 [cytosol]. Ammonia transport via diffusion, encoded by PANA_RS05185.
- H2O [cytosol] + ATP [cytosol] + hexanesulfonate [extracellular space] → ADP [cytosol] + Phosphate [cytosol] + H+ [cytosol] + hexanesulfonate [cytosol]. hexanesulfonate transport via ABC system, encoded by PANA_RS11385 and PANA_RS07035 and PANA_RS07025 and PANA_RS11390.
- H2O [cytosol] + ATP [cytosol] + Gly-Met [extracellular space] → ADP [cytosol] + Phosphate [cytosol] + H+ [cytosol] + Gly-Met [cytosol]. oligopeptide-transporting ATPase (EC 3.6.3.23, 3.A.1.5.-), encoded by PANA_RS10595 or (PANA_RS13035 and PANA_RS10605) or PANA_RS10600 or (PANA_RS20545 and PANA_RS15080 and PANA_RS00610 and PANA_RS10105 and PANA_RS06640 and PANA_RS02675 and PANA_RS19075) or (PANA_RS10615 and PANA_RS05535 and PANA_RS21250).
- 0.5 O2 [cytosol] + 2.5 H+ [cytosol] + Ubiquinol-8 [cytosol] → H2O [cytosol] + 2.5 H+ [extracellular space] + Ubiquinone-8 [cytosol]. cytochrome oxidase bo3 (ubiquinol-8: 2.5 protons), encoded by PANA_RS05095 or PANA_RS05085 or PANA_RS05080 or PANA_RS05090 or (PANA_RS06060 and PANA_RS16455 and PANA_RS06065 and PANA_RS16460) or PANA_RS06020 or (PANA_RS06845 and PANA_RS06840).
- H+ [extracellular space] + Deoxyadenosine [extracellular space] ⇌ H+ [cytosol] + Deoxyadenosine [cytosol]. Transport of deoxyadenosine, extracellular, encoded by PANA_RS19875 and PANA_RS13935.
- H+ [extracellular space] + Palmitate [extracellular space] ⇌ H+ [cytosol] + Palmitate [cytosol]. Hexadecanoate transport via proton symport, encoded by PANA_RS13660.
- H2O [cytosol] + ATP [cytosol] + ala-L-asp-L [extracellular space] → ADP [cytosol] + Phosphate [cytosol] + H+ [cytosol] + ala-L-asp-L [cytosol]. oligopeptide-transporting ATPase (EC 3.6.3.23, 3.A.1.5.-), encoded by PANA_RS10595 or (PANA_RS13035 and PANA_RS10605) or PANA_RS10600 or (PANA_RS20545 and PANA_RS15080 and PANA_RS00610 and PANA_RS10105 and PANA_RS06640 and PANA_RS02675 and PANA_RS19075) or (PANA_RS10615 and PANA_RS05535 and PANA_RS21250).
- H+ [extracellular space] + Deoxycytidine [extracellular space] ⇌ H+ [cytosol] + Deoxycytidine [cytosol]. Transport of deoxycytidine, extracellular, encoded by PANA_RS19875 and PANA_RS13935.
- H+ [extracellular space] + L-Isoleucine [extracellular space] ⇌ H+ [cytosol] + L-Isoleucine [cytosol]. Branched chain amino acid:H+ symporter (Isoleucine), encoded by PANA_RS04925.
- H+ [extracellular space] + Melibiose [extracellular space] ⇌ H+ [cytosol] + Melibiose [cytosol]. melibiose transport in via symport, encoded by PANA_RS16395.
- H2O [cytosol] + ATP [cytosol] + Gly-Phe [extracellular space] → ADP [cytosol] + Phosphate [cytosol] + H+ [cytosol] + Gly-Phe [cytosol]. Gly-Phe ABC transporters (EC 3.A.1.5.-), encoded by PANA_RS10595 or (PANA_RS13035 and PANA_RS10605) or PANA_RS10600 or (PANA_RS20545 and PANA_RS15080 and PANA_RS00610 and PANA_RS10105 and PANA_RS06640 and PANA_RS02675 and PANA_RS19075) or (PANA_RS10615 and PANA_RS05535 and PANA_RS21250).
- H+ [extracellular space] + D-Serine [extracellular space] ⇌ H+ [cytosol] + D-Serine [cytosol]. D-serine transport via proton symport (EC 2.A.3.1.-), encoded by PANA_RS07225.
- L-Serine [extracellular space] + H+ [extracellular space] ⇌ L-Serine [cytosol] + H+ [cytosol]. SERt2 (EC 2.A.42.-.-), encoded by PANA_RS07225 or PANA_RS05665.
- H2O [cytosol] + ATP [cytosol] + Ferrichrome [extracellular space] → ADP [cytosol] + Phosphate [cytosol] + H+ [cytosol] + Ferrichrome [cytosol]. ferrichrome transport via ABC system, encoded by PANA_RS03995 and PANA_RS04000.
- L-Aspartate [extracellular space] + H+ [extracellular space] ⇌ L-Aspartate [cytosol] + H+ [cytosol]. Aspartate-H+ symport, encoded by PANA_RS01575.
- H2O [cytosol] + ATP [cytosol] + Gly-Cys [extracellular space] → ADP [cytosol] + Phosphate [cytosol] + H+ [cytosol] + Gly-Cys [cytosol]. Gly-Cys ABC transporters (EC 3.A.1.5.-), encoded by PANA_RS10595 or (PANA_RS13035 and PANA_RS10605) or PANA_RS10600 or (PANA_RS20545 and PANA_RS15080 and PANA_RS00610 and PANA_RS10105 and PANA_RS06640 and PANA_RS02675 and PANA_RS19075) or (PANA_RS10615 and PANA_RS05535 and PANA_RS21250).
- H+ [extracellular space] + Deoxyguanosine [extracellular space] ⇌ H+ [cytosol] + Deoxyguanosine [cytosol]. deoxyguanosine transport in via proton symport, encoded by PANA_RS19875 and PANA_RS13935.
- H+ [extracellular space] + XAN [extracellular space] ⇌ H+ [cytosol] + XAN [cytosol]. Xanthine ion-coupled transport (EC 2.A.40.-.-), encoded by PANA_RS18995 and PANA_RS20015.
- H2O [cytosol] + ATP [cytosol] + Gly-Gln [extracellular space] → ADP [cytosol] + Phosphate [cytosol] + H+ [cytosol] + Gly-Gln [cytosol]. oligopeptide-transporting ATPase (EC 3.6.3.23, 3.A.1.5.-), encoded by PANA_RS10595 or (PANA_RS10605 and PANA_RS13035) or PANA_RS10600 or (PANA_RS15080 and PANA_RS20545 and PANA_RS00610 and PANA_RS10105 and PANA_RS06640 and PANA_RS02675 and PANA_RS19075) or (PANA_RS10615 and PANA_RS05535 and PANA_RS21250).
- H+ [extracellular space] + Allantoin [extracellular space] ⇌ H+ [cytosol] + Allantoin [cytosol]. allantoin transport in via proton symport, encoded by PANA_RS09190 and PANA_RS04340 and PANA_RS12185.
- H+ [extracellular space] + Deoxyinosine [extracellular space] ⇌ H+ [cytosol] + Deoxyinosine [cytosol]. deoxyinosine transport in via proton symport, encoded by PANA_RS19875 and PANA_RS13935.
- H2O [cytosol] + ATP [cytosol] + 2 Citrate [extracellular space] + fe3 [extracellular space] → ADP [cytosol] + Phosphate [cytosol] + H+ [cytosol] + 2 Citrate [cytosol] + fe3 [cytosol]. iron (III) dicitrate transport via ABC system, encoded by PANA_RS12930 or PANA_RS14935.
- H2O [cytosol] + ATP [cytosol] + Vitamin B12r [extracellular space] → ADP [cytosol] + Phosphate [cytosol] + H+ [cytosol] + Vitamin B12r [cytosol]. ATP phosphohydrolase (vitamin B12-importing) (EC 3.6.3.33), encoded by PANA_RS04025 and PANA_RS08675 and PANA_RS08685.
- H+ [extracellular space] + D-Alanine [extracellular space] ⇌ H+ [cytosol] + D-Alanine [cytosol]. D-alanine transport via proton symport (EC 2.A.3.1.-), encoded by PANA_RS07225 or PANA_RS07225.
- H+ [extracellular space] + Cytosine [extracellular space] ⇌ H+ [cytosol] + Cytosine [cytosol]. cytosine transport in via proton symport, encoded by PANA_RS09190 and PANA_RS04340 and PANA_RS12185.
- H+ [extracellular space] + D-Galactonate [extracellular space] ⇌ H+ [cytosol] + D-Galactonate [cytosol]. D-galactonate transport via proton symport, reversible, encoded by PANA_RS19300 and PANA_RS02830.
- H+ [extracellular space] + Thiamin [extracellular space] ⇌ H+ [cytosol] + Thiamin [cytosol]. Thiamine transporter, encoded by PANA_RS09190 and PANA_RS04340 and PANA_RS12185.
- H2O [cytosol] + ATP [cytosol] + Thyminose [extracellular space] → ADP [cytosol] + Phosphate [cytosol] + H+ [cytosol] + Thyminose [cytosol]. monosaccharide-transporting ATPase (EC 3.6.3.17), encoded by PANA_RS09560 and PANA_RS12100 and PANA_RS00030 and PANA_RS00025 and PANA_RS00230 and PANA_RS00020 and PANA_RS04560 and PANA_RS01945 and PANA_RS04565 and PANA_RS12090 and PANA_RS12095 and PANA_RS02630 and PANA_RS01940 and PANA_RS00035 and PANA_RS00240 and PANA_RS09555 and PANA_RS08505 and PANA_RS08520.
- Arsenate [cytosol] → Arsenate [extracellular space]. Arsenate transporter, encoded by PANA_RS09655.
- Phosphate [cytosol] + H+ [cytosol] → Phosphate [extracellular space] + H+ [extracellular space]. Inorganic phosphate transporter (EC 2.A.20.-.-), encoded by PANA_RS19110 and PANA_RS06350.
- L-Tryptophan [extracellular space] + H+ [extracellular space] ⇌ L-Tryptophan [cytosol] + H+ [cytosol]. L-tryptophan transport in via proton symport (EC 2.A.3.1.-), encoded by PANA_RS00575.
- H2O [cytosol] + ATP [cytosol] + Gly-Tyr [extracellular space] → ADP [cytosol] + Phosphate [cytosol] + H+ [cytosol] + Gly-Tyr [cytosol]. Gly-Try ABC transporters (EC 3.A.1.5.-), encoded by PANA_RS10595 or (PANA_RS13035 and PANA_RS10605) or PANA_RS10600 or (PANA_RS20545 and PANA_RS15080 and PANA_RS00610 and PANA_RS10105 and PANA_RS06640 and PANA_RS02675 and PANA_RS19075) or (PANA_RS10615 and PANA_RS05535 and PANA_RS21250).
- H+ [cytosol] + Na+ [extracellular space] ⇌ H+ [extracellular space] + Na+ [cytosol]. Proton sodium antiport, encoded by PANA_RS03440.
- H+ [extracellular space] + Myristic acid [extracellular space] ⇌ H+ [cytosol] + Myristic acid [cytosol]. Tetradecanoate transport via proton symport, encoded by PANA_RS13660.
- H+ [extracellular space] + D-Glucarate [extracellular space] ⇌ H+ [cytosol] + D-Glucarate [cytosol]. D-glucarate transport via proton symport, reversible (EC 2.A.3.1.-), encoded by PANA_RS15670 and PANA_RS02975.
- Co2+ [cytosol] ⇌ Co2+ [extracellular space]. cobalt transport in/out via permease (no H+), encoded by PANA_RS00880.
- H2O [cytosol] + ATP [cytosol] + L-Methionine S-oxide [extracellular space] → ADP [cytosol] + Phosphate [cytosol] + H+ [cytosol] + L-Methionine S-oxide [cytosol]. L-methionine S-oxide transport via ABC system, encoded by PANA_RS04215 and PANA_RS04210 and PANA_RS20200.
- Cl- [cytosol] ⇌ Cl- [extracellular space]. chlorideion transport out via diffusion, encoded by PANA_RS17515.
- 2-Oxoglutarate [extracellular space] + H+ [extracellular space] ⇌ 2-Oxoglutarate [cytosol] + H+ [cytosol]. Transport of a-ketoglutarate, extracellular (EC 2.A.1.6.-), encoded by PANA_RS15225.
- H2O [cytosol] + ATP [cytosol] + Ala-Leu [extracellular space] → ADP [cytosol] + Phosphate [cytosol] + H+ [cytosol] + Ala-Leu [cytosol]. oligopeptide-transporting ATPase (EC 3.6.3.23, 3.A.1.5.-), encoded by PANA_RS10595 or (PANA_RS10605 and PANA_RS13035) or PANA_RS10600 or (PANA_RS20545 and PANA_RS15080 and PANA_RS00610 and PANA_RS10105 and PANA_RS06640 and PANA_RS02675 and PANA_RS19075) or (PANA_RS10615 and PANA_RS05535 and PANA_RS21250).
- H+ [extracellular space] + Aminoethanol [extracellular space] ⇌ H+ [cytosol] + Aminoethanol [cytosol]. ethanolamine transport in/out via proton symport (EC 2.A.3.5.-), encoded by PANA_RS02990.
- H2O [cytosol] + ATP [cytosol] + L-Cysteate [extracellular space] → ADP [cytosol] + Phosphate [cytosol] + H+ [cytosol] + L-Cysteate [cytosol]. cysteate transport via ABC system, encoded by PANA_RS11385 and PANA_RS07035 and PANA_RS07025 and PANA_RS11390.
- H2O [cytosol] + ATP [cytosol] + gly-asp-L [extracellular space] → ADP [cytosol] + Phosphate [cytosol] + H+ [cytosol] + gly-asp-L [cytosol]. oligopeptide-transporting ATPase (EC 3.6.3.23), encoded by PANA_RS10595 or (PANA_RS13035 and PANA_RS10605) or PANA_RS10600 or (PANA_RS20545 and PANA_RS15080 and PANA_RS00610 and PANA_RS10105 and PANA_RS06640 and PANA_RS02675 and PANA_RS19075) or (PANA_RS10615 and PANA_RS05535 and PANA_RS21250).
- H2O [cytosol] + ATP [cytosol] + Fe(III)dicitrate [extracellular space] → ADP [cytosol] + Phosphate [cytosol] + H+ [cytosol] + Fe(III)dicitrate [cytosol]. Fe(III)dicitrate-ABC transport (EC 3.6.3.34, 7.2.2.r), encoded by PANA_RS12930.
- H+ [extracellular space] + Nitrate [extracellular space] ⇌ H+ [cytosol] + Nitrate [cytosol]. nitrate transport in via proton symport, encoded by PANA_RS14960 and PANA_RS14965.
- H2O [cytosol] + ATP [cytosol] + MOPS [extracellular space] → ADP [cytosol] + Phosphate [cytosol] + H+ [cytosol] + MOPS [cytosol]. MOPS transport via ABC system, encoded by PANA_RS11385 and PANA_RS07035 and PANA_RS07025 and PANA_RS11390.
- H+ [extracellular space] + HYXN [extracellular space] ⇌ H+ [cytosol] + HYXN [cytosol]. Hypoxanthine ion-coupled transport, encoded by PANA_RS12065 and PANA_RS00475.
- H2O [cytosol] + ATP [cytosol] + gly-pro-L [extracellular space] → ADP [cytosol] + Phosphate [cytosol] + H+ [cytosol] + gly-pro-L [cytosol]. Dipeptide transport via ABC system (gly-pro-L) (EC 3.A.1.5.-), encoded by PANA_RS10595 or (PANA_RS13035 and PANA_RS10605) or PANA_RS10600 or (PANA_RS20545 and PANA_RS15080 and PANA_RS00610 and PANA_RS10105 and PANA_RS06640 and PANA_RS02675 and PANA_RS19075) or (PANA_RS10615 and PANA_RS05535 and PANA_RS21250).
- Sulfate [extracellular space] + H+ [extracellular space] ⇌ Sulfate [cytosol] + H+ [cytosol]. sulfate transport in via proton symport (EC 2.A.53.-.-), encoded by PANA_RS17380 and PANA_RS07310 and PANA_RS17480.
- H2O [cytosol] + ATP [cytosol] + D-Ribose [cytosol] → ADP [cytosol] + Phosphate [cytosol] + H+ [cytosol] + D-Ribose [extracellular space]. D-ribose transport out via ABC system (EC 3.A.1.2.-), encoded by PANA_RS09560 and PANA_RS12100 and PANA_RS00030 and PANA_RS00025 and PANA_RS00230 and PANA_RS00020 and PANA_RS04560 and PANA_RS01945 and PANA_RS04565 and PANA_RS12090 and PANA_RS12095 and PANA_RS02630 and PANA_RS01940 and PANA_RS00035 and PANA_RS00240 and PANA_RS09555 and PANA_RS08505 and PANA_RS08520.
- H2O [cytosol] + ATP [cytosol] + Gly-Leu [extracellular space] → ADP [cytosol] + Phosphate [cytosol] + H+ [cytosol] + Gly-Leu [cytosol]. Gly-Leu ABC transporters (EC 3.A.1.5.-), encoded by PANA_RS10595 or (PANA_RS13035 and PANA_RS10605) or PANA_RS10600 or (PANA_RS20545 and PANA_RS15080 and PANA_RS00610 and PANA_RS10105 and PANA_RS06640 and PANA_RS02675 and PANA_RS19075) or (PANA_RS10615 and PANA_RS05535 and PANA_RS21250).
- H+ [extracellular space] + L-Tyrosine [extracellular space] ⇌ H+ [cytosol] + L-Tyrosine [cytosol]. TYRt6 (EC 2.A.3.1.-), encoded by PANA_RS20250.
- H2O [cytosol] + ATP [cytosol] + Mn2+ [extracellular space] → ADP [cytosol] + Phosphate [cytosol] + Mn2+ [cytosol] + H+ [cytosol]. ABC-type manganese permease complex (EC 3.6.3.35, 3.A.1.15.-, 7.2.2.c), encoded by PANA_RS21335 and PANA_RS21330 and PANA_RS21325 and PANA_RS21340.
- O2 [extracellular space] ⇌ O2 [cytosol]. O2 transport via diffusion, no gene assigned.
- H2O [cytosol] + ATP [cytosol] + Vitamin B12 [extracellular space] → ADP [cytosol] + Phosphate [cytosol] + H+ [cytosol] + Vitamin B12 [cytosol]. Vitamin ABC transport, encoded by PANA_RS08675 and PANA_RS04025 and PANA_RS08685.
- H+ [extracellular space] + Choline [extracellular space] ⇌ H+ [cytosol] + Choline [cytosol]. choline transport via proton symport, encoded by PANA_RS11000.
- H2O [cytosol] + ATP [cytosol] + gly-glu-L [extracellular space] → ADP [cytosol] + Phosphate [cytosol] + H+ [cytosol] + gly-glu-L [cytosol]. Dipeptide transport via ABC system (gly-glu), encoded by PANA_RS10595 or (PANA_RS10605 and PANA_RS13035) or PANA_RS10600 or (PANA_RS20545 and PANA_RS15080 and PANA_RS00610 and PANA_RS10105 and PANA_RS06640 and PANA_RS02675 and PANA_RS19075) or (PANA_RS10615 and PANA_RS05535 and PANA_RS21250).
- H+ [extracellular space] + L-Valine [extracellular space] ⇌ H+ [cytosol] + L-Valine [cytosol]. L-valine transport in via proton symport, encoded by PANA_RS04925.
- H2O [cytosol] + ATP [cytosol] + Ala-Gln [extracellular space] → ADP [cytosol] + Phosphate [cytosol] + H+ [cytosol] + Ala-Gln [cytosol]. oligopeptide-transporting ATPase (EC 3.6.3.23, 3.A.1.5.-), encoded by PANA_RS10595 or (PANA_RS10605 and PANA_RS13035) or PANA_RS10600 or (PANA_RS15080 and PANA_RS20545 and PANA_RS00610 and PANA_RS10105 and PANA_RS06640 and PANA_RS02675 and PANA_RS19075) or (PANA_RS10615 and PANA_RS05535 and PANA_RS21250).
- H+ [extracellular space] + Uracil [extracellular space] ⇌ H+ [cytosol] + Uracil [cytosol]. Uracil permease (EC 2.A.40.-.-), encoded by (PANA_RS09190 and PANA_RS04340 and PANA_RS12185) or (PANA_RS14345 and PANA_RS20525).
- H2O [cytosol] + ATP [cytosol] + met-L-ala-L [extracellular space] → ADP [cytosol] + Phosphate [cytosol] + H+ [cytosol] + met-L-ala-L [cytosol]. Dipeptide transport via ABC system (met-ala) (EC 3.A.1.5.-), encoded by PANA_RS10595 or (PANA_RS10605 and PANA_RS13035) or PANA_RS10600 or (PANA_RS15080 and PANA_RS20545 and PANA_RS00610 and PANA_RS10105 and PANA_RS06640 and PANA_RS02675 and PANA_RS19075) or (PANA_RS10615 and PANA_RS05535 and PANA_RS21250).
- H2O [cytosol] + ATP [cytosol] + gly-asn-L [extracellular space] → ADP [cytosol] + Phosphate [cytosol] + H+ [cytosol] + gly-asn-L [cytosol]. Dipeptide transport via ABC system (gly-asn) (EC 3.A.1.5.-), encoded by PANA_RS10595 or (PANA_RS10605 and PANA_RS13035) or PANA_RS10600 or (PANA_RS20545 and PANA_RS15080 and PANA_RS00610 and PANA_RS10105 and PANA_RS06640 and PANA_RS02675 and PANA_RS19075) or (PANA_RS10615 and PANA_RS05535 and PANA_RS21250).
- H+ [extracellular space] + ocdca [extracellular space] ⇌ H+ [cytosol] + ocdca [cytosol]. Octadecanoate transport via proton symport, encoded by PANA_RS13660.
- H2O [cytosol] + ATP [cytosol] + Ala-His [extracellular space] → ADP [cytosol] + Phosphate [cytosol] + H+ [cytosol] + Ala-His [cytosol]. oligopeptide-transporting ATPase (EC 3.6.3.23, 3.A.1.5.-), encoded by PANA_RS10595 or (PANA_RS13035 and PANA_RS10605) or PANA_RS10600 or (PANA_RS15080 and PANA_RS20545 and PANA_RS00610 and PANA_RS10105 and PANA_RS06640 and PANA_RS02675 and PANA_RS19075) or (PANA_RS10615 and PANA_RS05535 and PANA_RS21250).
- H+ [extracellular space] + L-Inositol [extracellular space] ⇌ H+ [cytosol] + L-Inositol [cytosol]. Myo-inositol transporter 1, encoded by PANA_RS08295.
- CO2 [extracellular space] ⇌ CO2 [cytosol]. CO2 transporter via diffusion, no gene assigned.
- 4-Hydroxy-benzylalcohol [cytosol] → 4-Hydroxy-benzylalcohol [extracellular space]. transport of 4-hydroxybenzyl alcohol [extraorganism-cytosol](passive), no gene assigned.
- H2O [cytosol] + ATP [cytosol] + Cu2+ [extracellular space] → ADP [cytosol] + Phosphate [cytosol] + Cu2+ [cytosol] + H+ [cytosol]. Copper transport via ABC system, encoded by PANA_RS05335 and PANA_RS18940.
- H2O [cytosol] + ATP [cytosol] + Cu2+ [cytosol] → ADP [cytosol] + Phosphate [cytosol] + Cu2+ [extracellular space] + H+ [cytosol]. Copper-transporting ATPase (EC 3.6.3.-, 3.6.3.4, 3.A.3.-.-), encoded by PANA_RS05335 and PANA_RS18940.
- H2O [cytosol] + ATP [cytosol] + Mg [extracellular space] → ADP [cytosol] + Phosphate [cytosol] + H+ [cytosol] + Mg [cytosol]. Mg2+-importing ATPase (EC 3.6.3.2, 7.2.2.m), no gene assigned.
- Mg [cytosol] ⇌ Mg [extracellular space]. magnesium transport in/out via permease (no H+) (EC 1.A.35.-.-), encoded by PANA_RS00880.
- L-Proline [cytosol] ⇌ L-Proline [extracellular space]. EX_pro_L_e, encoded by PANA_RS20965 and PANA_RS19025 and PANA_RS03420 and PANA_RS07860.
- H+ [extracellular space] + L-Proline [extracellular space] ⇌ H+ [cytosol] + L-Proline [cytosol]. L-proline transport in via proton symport, encoded by PANA_RS20965 and PANA_RS03420 and PANA_RS19025 and PANA_RS07860.